SRR9206510.asm1 (Gibbons-Lab/2021_microbiome_course_data): Murein Biosynthesis
Organism: an organism or community that the file does not name
16 reactions and 9 genes.
The model file names no subsystems; reactions are grouped by the subsystem or pathway that their identifiers have in BiGG, VMH, KEGG or MetaCyc, so a group may be only a fragment of its pathway.

1. N-Acetylneuraminate pyruvate-lyase (ACNPLYS), EC 2.5.1.56
   N-Acetyl-D-mannosamine + H2O + Phosphoenolpyruvate <=> N-Acetylneuraminate + Phosphate  (cytosol)

2. Murein polymerizing transglycosylase (MPTG)
   2 Undecaprenyl-diphospho-N-acetylmuramoyl-(N-acetylglucosamine)-L-ala-D-glu-meso-2,6-diaminopimeloyl-D-ala-D-ala [cytosol] => 2 H+ [cytosol] + Two linked disacharide pentapeptide murein units (uncrosslinked, middle of chain) [periplasm] + 2 Undecaprenyl diphosphate [cytosol]
   Genes: k141_195_4 or k141_196_7 or k141_37_11 or k141_93_75 or (k141_195_4 and k141_196_7) or (k141_196_7 and k141_37_11) or (k141_196_7 and k141_93_75)

3. Murein crosslinking transpeptidase 1A:(A2pm->D-ala) (periplasm) (MCTP1App)
   Two linked disacharide pentapeptide murein units (uncrosslinked, middle of chain) => D-Alanine + Two disacharide linked murein units, pentapeptide crosslinked tetrapeptide (A2pm->D-ala) (middle of chain)  (periplasm)
   Genes: k141_14_1 or k141_196_11 or k141_37_11 or k141_93_75

4. Murein D,D-carboxypeptidase (murein5px4p) (periplasm) (MDDCP1pp), EC 3.4.16.4
   H2O + Two disacharide linked murein units, pentapeptide crosslinked tetrapeptide (A2pm->D-ala) (middle of chain) => D-Alanine + Two disacharide linked murein units, tetrapeptide corsslinked tetrapeptide (A2pm->D-ala) (middle of chain)  (periplasm)
   Genes: k141_63_11

5. Murein L,D-carboxypeptidase (murein5px4p) (periplasm) (MLDCP1App), EC 3.4.17.13
   H2O + Two disacharide linked murein units, pentapeptide crosslinked tetrapeptide (A2pm->D-ala) (middle of chain) => D-Alanyl-D-alanine + Two disacharide linked murein units, tripeptide crosslinked tetrapeptide (A2pm->D-ala) (middle of chain)  (periplasm)
   Genes: k141_155_38

6. Murein crosslinking transpeptidase 1B:(A2pm->A2pm) (periplasm) (MCTP1Bpp)
   Two linked disacharide pentapeptide murein units (uncrosslinked, middle of chain) => D-Alanyl-D-alanine + Two disacharide linked murein units, pentapeptide corsslinked tripeptide (A2pm->A2pm) (middle of chain)  (periplasm)
   Genes: k141_14_1 or k141_155_38 or k141_37_11 or k141_93_75

7. Murein L,D-carboxypeptidase (murein5px3p) (periplasm) (MLDCP3App), EC 3.4.17.13
   H2O + Two disacharide linked murein units, pentapeptide corsslinked tripeptide (A2pm->A2pm) (middle of chain) => D-Alanyl-D-alanine + Two disacharide linked murein units, tripeptide crosslinked tripeptide (A2pm->A2pm) (middle of chain)  (periplasm)
   Genes: k141_155_38

8. Murein D,D-carboxypeptidase (murein5p5p) (periplasm) (MDDCP3pp), EC 3.4.16.4
   H2O + Two linked disacharide pentapeptide murein units (uncrosslinked, middle of chain) => D-Alanine + Two linked disacharide pentapeptide and tetrapeptide murein units (uncrosslinked, middle of chain)  (periplasm)
   Genes: k141_63_11

9. Murein D,D-carboxypeptidase (murein5p4p) (periplasm) (MDDCP4pp), EC 3.4.16.4
   H2O + Two linked disacharide pentapeptide and tetrapeptide murein units (uncrosslinked, middle of chain) => D-Alanine + Two linked disacharide tetrapeptide murein units (uncrosslinked, middle of chain)  (periplasm)
   Genes: k141_63_11

10. Murein L,D-carboxypeptidase (murein4p4p) (periplasm) (MLDCP1Bpp), EC 3.4.17.13
   H2O + Two linked disacharide tetrapeptide murein units (uncrosslinked, middle of chain) => D-Alanine + Two linked disacharide tetrapeptide and tripeptide murein units (uncrosslinked, middle of chain)  (periplasm)
   Genes: k141_155_38

11. Murein L,D-carboxypeptidase (murein4p3p) (periplasm) (MLDCP2Bpp), EC 3.4.17.13
   H2O + Two linked disacharide tetrapeptide and tripeptide murein units (uncrosslinked, middle of chain) => D-Alanine + Two linked disacharide tripeptide murein units (uncrosslinked, middle of chain)  (periplasm)
   Genes: k141_155_38

12. Murein L,D-carboxypeptidase (murein5p5p) (periplasm) (MLDCP2App), EC 3.4.17.13
   H2O + Two linked disacharide pentapeptide murein units (uncrosslinked, middle of chain) => D-Alanyl-D-alanine + Two linked disacharide pentapeptide and tripeptide murein units (uncrosslinked, middle of chain)  (periplasm)
   Genes: k141_155_38

13. Murein D,D-carboxypeptidase (murein5p3p) (periplasm) (MDDCP5pp), EC 3.4.16.4
   H2O + Two linked disacharide pentapeptide and tripeptide murein units (uncrosslinked, middle of chain) => D-Alanine + Two linked disacharide tetrapeptide and tripeptide murein units (uncrosslinked, middle of chain)  (periplasm)
   Genes: k141_63_11

14. Murein polymerizing transglycosylase 2 (three linked units) (MPTG2)
   Two linked disacharide pentapeptide murein units (uncrosslinked, middle of chain) [periplasm] + Undecaprenyl-diphospho-N-acetylmuramoyl-(N-acetylglucosamine)-L-ala-D-glu-meso-2,6-diaminopimeloyl-D-ala-D-ala [cytosol] => H+ [cytosol] + Three linked disacharide pentapeptide murein units (uncrosslinked, middle of chain) [periplasm] + Undecaprenyl diphosphate [cytosol]
   Genes: k141_194_44 or k141_195_4 or k141_196_7 or k141_37_11 or k141_93_75 or (k141_195_4 and k141_196_7) or (k141_196_7 and k141_37_11) or (k141_196_7 and k141_93_75)

15. Murein crosslinking transpeptidase 1A:(A2pm->D-ala) (periplasm) (MCTP2App)
   Three linked disacharide pentapeptide murein units (uncrosslinked, middle of chain) => 2 D-Alanine + Three disacharide linked murein units (pentapeptide crosslinked tetrapeptide (A2pm->D-ala) tetrapeptide corsslinked tetrapeptide (A2pm->D-ala)) (middle of chain)  (periplasm)
   Genes: k141_14_1 or k141_196_11 or k141_37_11 or k141_93_75

16. Murein D,D-carboxypeptidase (murein5px4px4p) (periplasm) (MDDCP2pp), EC 3.4.16.4
   H2O + Three disacharide linked murein units (pentapeptide crosslinked tetrapeptide (A2pm->D-ala) tetrapeptide corsslinked tetrapeptide (A2pm->D-ala)) (middle of chain) => D-Alanine + Three disacharide linked murein units (tetrapeptide crosslinked tetrapeptide (A2pm->D-ala) & tetrapeptide corsslinked tetrapeptide (A2pm->D-ala)) (middle of chain)  (periplasm)
   Genes: k141_63_11

Genes: k141_14_1, k141_196_11, k141_37_11, k141_93_75, k141_155_38, k141_63_11, k141_195_4, k141_196_7, k141_194_44